Amino sugar and nucleotide sugar metabolism in an organism or community that the file does not name
Subsystem of 2014_05_13_dde_model (marichards/methanococcus), a genome-scale metabolic model of an organism or community that the file does not name. It holds 8 reactions and 5 genes.
The model file names no subsystems; reactions are grouped by the subsystem or pathway that their identifiers have in BiGG, VMH, KEGG or MetaCyc, so a group may be only a fragment of its pathway.

- D-Glucosamine1-phosphate + Acetyl-CoA => H + N-Acetyl-D-glucosamine1-phosphate + CoA in the cytosol. Acetyl-CoA:D-glucosamine-1-phosphate N-acetyltransferase (EC 2.3.1.157), encoded by mmp1076 and mmp1076.
- N-Acetyl-D-glucosamine1-phosphate + UTP <=> PPi + UDP-N-acetylglucosamine in the cytosol. UTP:N-acetyl-alpha-D-glucosamine-1-phosphate uridylyltransferase (EC 2.7.7.23), encoded by mmp1076 and mmp1076.
- UDP-N-acetylglucosamine <=> UDP-N-acetyl-D-galactosamine in the cytosol. UDP-N-acetyl-D-glucosamine 4-epimerase (EC 5.1.3.2, 5.1.3.7), encoded by mmp1090.
- H2O + UDP-N-acetylglucosamine => UDP + N-Acetyl-D-mannosamine in the cytosol. UDP-N-acetyl-D-glucosamine 2-epimerase (EC 3.2.1.183, 5.1.3.14), encoded by mmp0705 or mmp0357.
- UDP-N-acetylglucosamine <=> UDP-N-acetyl-D-mannosamine in the cytosol. UDP-N-acetyl-D-glucosamine 2-epimerase (EC 5.1.3.14), encoded by mmp0705 or mmp0357.
- Phosphoenolpyruvate + UDP-N-acetylglucosamine => H + Phosphate + UDP-N-acetylglucosamine_enolpyruvate in the cytosol. Phosphoenolpyruvate:UDP-N-acetyl-D-glucosamine (EC 2.5.1.7), no gene assigned.
- H + NADPH + UDP-N-acetylglucosamine_enolpyruvate => NADP + UDP-MurNAc in the cytosol. UDP-N-acetylmuramate:NADP+ oxidoreductase (EC 1.1.1.158, 1.3.1.98), no gene assigned.
- D-Glucosamine1-phosphate <=> D-Glucosamine_phosphate in the cytosol. D-Glucosamine 1-phosphate 1,6-phosphomutase (EC 5.4.2.10), encoded by mmp1077.

Genes: mmp1076, mmp1090, mmp1077, mmp0705, mmp0357